One subsystem of iDT1294 (zoey-rw/soil_microbe_GEMs), a genome-scale metabolic model of an organism or community that the file does not name: 8 reactions and 6 genes.

1. 4-amino-2-methyl-5-phosphomethylpyrimidine synthetase
   S-Adenosyl-L-methionine + 5-amino-1-(5-phospho-D-ribosyl)imidazole ⇌ 2 H+ + 5'-Deoxyadenosine + L-Methionine + Carbon monoxide + Formate + 4-Amino-2-methyl-5-phosphomethylpyrimidine  (unknown)
   Genes: RPE_RS10380 or RPE_RS07365

2. Glycine oxidase (ThiO)
   O2 + Glycine → Hydrogen peroxide + Iminoglycine  (unknown)
   Genes: RPE_RS10400

3. 1-deoxy-D-xylulose 5-phosphate:thiol sulfurtransferase (ThiG)
   1-deoxy-D-xylulose 5-phosphate + Thiamine biosynthesis intermediate 5 + Iminoglycine → 2 H2O + H+ + Thiamine biosynthesis intermediate 1 + 2-[(2R,5Z)-2-Carboxy-4-methylthiazol-5(2H)-ylidene]ethyl phosphate  (unknown)
   Genes: RPE_RS10390

4. Thiazole tautomerase (TenI)
   2-[(2R,5Z)-2-Carboxy-4-methylthiazol-5(2H)-ylidene]ethyl phosphate → 4-Methyl-5-[2-(phosphonooxy)ethyl]-1,3-thiazole-2-carboxylate  (unknown)
   Genes: RPE_RS10380

5. Thiamine-phosphate diphoshorylase
   2-Methyl-4-amino-5-hydroxymethylpyrimidine diphosphate + 2 H+ + 4-Methyl-5-[2-(phosphonooxy)ethyl]-1,3-thiazole-2-carboxylate → CO2 + Thiamin monophosphate + Diphosphate  (unknown)
   Genes: RPE_RS10380

6. ThiS adenylyltransferase sulfur carrier protein
   H+ + ATP + Thiamine biosynthesis intermediate 1 → Diphosphate + Thiamine biosynthesis intermediate 4  (unknown)
   Genes: RPE_RS01175

7. Thiamine biosynthesis step ThiI
   Nicotinamide adenine dinucleotide phosphate - reduced + IscS with bound sulfur + Thiamine biosynthesis intermediate 4 → AMP + Nicotinamide adenine dinucleotide phosphate + Thiamine biosynthesis intermediate 2 + Thiamine biosynthesis intermediate 5  (unknown)
   Genes: RPE_RS01175

8. Cysteine desulfurase
   L-Cysteine + Thiamine biosynthesis intermediate 2 → L-Alanine + H+ + IscS with bound sulfur  (unknown)
   Genes: RPE_RS22575

Subsystem: Cofactor biosynthesis: Thiamine (B1)